Pathway: Biosynthesis of secondary metabolites - Achromobacter pestifer (part 1 of 3)
KEGG pathway apes01110
Organism: Achromobacter pestifer (Prokaryotes > Bacteria > Betaproteobacteria > Achromobacter)
Derived from the reference map by orthology, which does not show that the pathway is active here.
Class: Pathway map

Valine/isoleucine biosynthesis, pyruvate => valine / 2-oxobutanoate => isoleucine (module M00019, complete in this genome):
Step 1: Pyruvate <=> (S)-2-Acetolactate. (S)-2-Acetolactate + CO2 <=> 2 Pyruvate (R00226, EC 2.2.1.6). Catalysed by acetolactate synthase I/II/III large subunit: FOC84_06600, FOC84_08355, FOC84_09825, ilvB (FOC84_12515), FOC84_18330, FOC84_18680, FOC84_20745, FOC84_20875, FOC84_22500, FOC84_30215, FOC84_30240, FOC84_30485; acetolactate synthase I/III small subunit: ilvN (FOC84_06595).
Step 2: (S)-2-Acetolactate <=> 3-Hydroxy-3-methyl-2-oxobutanoic acid (R05071, EC 1.1.1.86). Catalysed by ketol-acid reductoisomerase: ilvC (FOC84_06590).
Step 3: 3-Hydroxy-3-methyl-2-oxobutanoic acid <=> (R)-2,3-Dihydroxy-3-methylbutanoate. (R)-2,3-Dihydroxy-3-methylbutanoate + NADP+ <=> 3-Hydroxy-3-methyl-2-oxobutanoic acid + NADPH + H+ (R04440, EC 1.1.1.86). Catalysed by ketol-acid reductoisomerase: ilvC.
  Alternative to steps 2-3: (S)-2-Acetolactate => (R)-2,3-Dihydroxy-3-methylbutanoate. (R)-2,3-Dihydroxy-3-methylbutanoate + NADP+ <=> (S)-2-Acetolactate + NADPH + H+ (R04439, EC 1.1.1.86). Catalysed by ketol-acid reductoisomerase: ilvC.
Step 4: (R)-2,3-Dihydroxy-3-methylbutanoate <=> 3-Methyl-2-oxobutanoic acid. (R)-2,3-Dihydroxy-3-methylbutanoate <=> 3-Methyl-2-oxobutanoic acid + H2O (R04441, EC 4.2.1.9). Catalysed by dihydroxy-acid dehydratase: ilvD (FOC84_08560), ilvD (FOC84_15760), FOC84_26560.
Step 5: 3-Methyl-2-oxobutanoic acid <=> L-Valine. L-Valine + 2-Oxoglutarate <=> 3-Methyl-2-oxobutanoic acid + L-Glutamate (R01214, EC 2.6.1.42). Catalysed by branched-chain amino acid aminotransferase: FOC84_05050, FOC84_07340.
Step 6: New starting compound: 2-Oxobutanoate <=> (S)-2-Aceto-2-hydroxybutanoate. Pyruvate + 2-Oxobutanoate <=> (S)-2-Aceto-2-hydroxybutanoate + CO2 (R08648, EC 2.2.1.6). Catalysed by acetolactate synthase I/II/III large subunit: FOC84_06600, FOC84_08355, FOC84_09825, ilvB, FOC84_18330, FOC84_18680, FOC84_20745, FOC84_20875, FOC84_22500, FOC84_30215, FOC84_30240, FOC84_30485; acetolactate synthase I/III small subunit: ilvN.
Step 7: (S)-2-Aceto-2-hydroxybutanoate <=> (R)-3-Hydroxy-3-methyl-2-oxopentanoate (R05069, EC 1.1.1.86). Catalysed by ketol-acid reductoisomerase: ilvC.
Step 8: (R)-3-Hydroxy-3-methyl-2-oxopentanoate <=> (R)-2,3-Dihydroxy-3-methylpentanoate. (R)-2,3-Dihydroxy-3-methylpentanoate + NADP+ <=> (R)-3-Hydroxy-3-methyl-2-oxopentanoate + NADPH + H+ (R05068, EC 1.1.1.86). Catalysed by ketol-acid reductoisomerase: ilvC.
Step 9: (R)-2,3-Dihydroxy-3-methylpentanoate <=> (S)-3-Methyl-2-oxopentanoic acid. (R)-2,3-Dihydroxy-3-methylpentanoate <=> (S)-3-Methyl-2-oxopentanoic acid + H2O (R05070, EC 4.2.1.9). Catalysed by dihydroxy-acid dehydratase: ilvD, FOC84_26560.
Step 10: (S)-3-Methyl-2-oxopentanoic acid <=> L-Isoleucine. L-Isoleucine + 2-Oxoglutarate <=> (S)-3-Methyl-2-oxopentanoic acid + L-Glutamate (R02199, EC 2.6.1.42). Catalysed by branched-chain amino acid aminotransferase: FOC84_05050, FOC84_07340.

Histidine biosynthesis, PRPP => histidine (module M00026, complete in this genome):
Step 1: 5-Phospho-alpha-D-ribose 1-diphosphate <=> 1-(5-Phospho-D-ribosyl)-ATP. 1-(5-Phospho-D-ribosyl)-ATP + Diphosphate <=> ATP + 5-Phospho-alpha-D-ribose 1-diphosphate (R01071, EC 2.4.2.17). Catalysed by ATP phosphoribosyltransferase: FOC84_11845; ATP phosphoribosyltransferase regulatory subunit: FOC84_02010.
Step 2: 1-(5-Phospho-D-ribosyl)-ATP <=> Phosphoribosyl-AMP. 1-(5-Phospho-D-ribosyl)-ATP + H2O <=> Phosphoribosyl-AMP + Diphosphate (R04035, EC 3.6.1.31). Catalysed by phosphoribosyl-ATP pyrophosphohydrolase: FOC84_11885.
Step 3: Phosphoribosyl-AMP <=> 5-(5-Phospho-D-ribosylaminoformimino)-1-(5-phosphoribosyl)-imidazole-4-carboxamide. Phosphoribosyl-AMP + H2O <=> 5-(5-Phospho-D-ribosylaminoformimino)-1-(5-phosphoribosyl)-imidazole-4-carboxamide (R04037, EC 3.5.4.19). Catalysed by phosphoribosyl-AMP cyclohydrolase: hisI (FOC84_11880).
Step 4: 5-(5-Phospho-D-ribosylaminoformimino)-1-(5-phosphoribosyl)-imidazole-4-carboxamide <=> N-(5'-Phospho-D-1'-ribulosylformimino)-5-amino-1-(5''-phospho-D-ribosyl)-4-imidazolecarboxamide (R04640, EC 5.3.1.16). Catalysed by phosphoribosylformimino-5-aminoimidazole carboxamide ribotide isomerase: hisA (FOC84_11870).
Step 5: N-(5'-Phospho-D-1'-ribulosylformimino)-5-amino-1-(5''-phospho-D-ribosyl)-4-imidazolecarboxamide <=> D-erythro-1-(Imidazol-4-yl)glycerol 3-phosphate. N-(5'-Phospho-D-1'-ribulosylformimino)-5-amino-1-(5''-phospho-D-ribosyl)-4-imidazolecarboxamide + L-Glutamine <=> D-erythro-1-(Imidazol-4-yl)glycerol 3-phosphate + 1-(5'-Phosphoribosyl)-5-amino-4-imidazolecarboxamide + L-Glutamate (R04558, EC 4.3.2.10). Catalysed by imidazole glycerol-phosphate synthase subunit HisF: hisF (FOC84_11875); imidazole glycerol-phosphate synthase subunit HisH: hisH (FOC84_11865).
Step 6: D-erythro-1-(Imidazol-4-yl)glycerol 3-phosphate <=> 3-(Imidazol-4-yl)-2-oxopropyl phosphate. D-erythro-1-(Imidazol-4-yl)glycerol 3-phosphate <=> 3-(Imidazol-4-yl)-2-oxopropyl phosphate + H2O (R03457, EC 4.2.1.19). Catalysed by imidazoleglycerol-phosphate dehydratase: hisB (FOC84_11860).
Step 7: 3-(Imidazol-4-yl)-2-oxopropyl phosphate <=> L-Histidinol phosphate. L-Histidinol phosphate + 2-Oxoglutarate <=> 3-(Imidazol-4-yl)-2-oxopropyl phosphate + L-Glutamate (R03243, EC 2.6.1.9). Catalysed by histidinol-phosphate aminotransferase: FOC84_02035, FOC84_04015, FOC84_11855, FOC84_16885.
Step 8: L-Histidinol phosphate <=> L-Histidinol. L-Histidinol phosphate + H2O <=> L-Histidinol + Orthophosphate (R03013, EC 3.1.3.15). Catalysed by histidinol-phosphatase: hisN (FOC84_13055); histidinol-phosphatase: FOC84_07850.
Step 9: L-Histidinol <=> L-Histidinal. L-Histidinol + NAD+ <=> L-Histidinal + NADH + H+ (R03012, EC 1.1.1.23). Catalysed by histidinol dehydrogenase: hisD (FOC84_11850).
Step 10: L-Histidinal <=> L-Histidine. L-Histidinal + H2O + NAD+ <=> L-Histidine + NADH + H+ (R01163, EC 1.1.1.23). Catalysed by histidinol dehydrogenase: hisD.

Heme biosynthesis, plants and bacteria, glutamate => heme (module M00121, complete in this genome):
Step 1: L-Glutamate <=> L-Glutamyl-tRNA(Glu). tRNA(Glu) + L-Glutamate + ATP <=> L-Glutamyl-tRNA(Glu) + Diphosphate + AMP (R05578, EC 6.1.1.17). Catalysed by glutamyl-tRNA synthetase: FOC84_09290.
Step 2: L-Glutamyl-tRNA(Glu) <=> (S)-4-Amino-5-oxopentanoate. L-Glutamyl-tRNA(Glu) + NADPH + H+ <=> (S)-4-Amino-5-oxopentanoate + tRNA(Glu) + NADP+ (R04109, EC 1.2.1.70). Catalysed by glutamyl-tRNA reductase: FOC84_15635.
Step 3: (S)-4-Amino-5-oxopentanoate <=> 5-Aminolevulinate. 5-Aminolevulinate <=> (S)-4-Amino-5-oxopentanoate (R02272, EC 5.4.3.8). Catalysed by glutamate-1-semialdehyde 2,1-aminomutase: hemL (FOC84_09520), FOC84_16590.
Step 4: 5-Aminolevulinate <=> Porphobilinogen. 2 5-Aminolevulinate <=> Porphobilinogen + 2 H2O (R00036, EC 4.2.1.24). Catalysed by porphobilinogen synthase: hemB (FOC84_13445).
Step 5: Porphobilinogen <=> Hydroxymethylbilane. 4 Porphobilinogen + H2O <=> Hydroxymethylbilane + 4 Ammonia (R00084, EC 2.5.1.61). Catalysed by hydroxymethylbilane synthase: hemC (FOC84_03165).
Step 6: Hydroxymethylbilane <=> Uroporphyrinogen III. Hydroxymethylbilane <=> Uroporphyrinogen III + H2O (R03165, EC 4.2.1.75). Catalysed by uroporphyrinogen-III synthase: FOC84_03160.
Step 7: Uroporphyrinogen III <=> Coproporphyrinogen III. Uroporphyrinogen III <=> Coproporphyrinogen III + 4 CO2 (R03197, EC 4.1.1.37). Catalysed by uroporphyrinogen decarboxylase: FOC84_10915.
Step 8: Coproporphyrinogen III <=> Protoporphyrinogen IX. Coproporphyrinogen III + Oxygen <=> Protoporphyrinogen IX + 2 CO2 + 2 H2O (R03220, EC 1.3.3.3). Catalysed by coproporphyrinogen III oxidase: hemF (FOC84_02360). Alternatively: Coproporphyrinogen III + 2 S-Adenosyl-L-methionine <=> Protoporphyrinogen IX + 2 CO2 + 2 L-Methionine + 2 5'-Deoxyadenosine (R06895, EC 1.3.98.3). Catalysed by oxygen-independent coproporphyrinogen III oxidase: hemN (FOC84_01605).
Step 9: Protoporphyrinogen IX => Protoporphyrin. Protoporphyrinogen IX + 3 Acceptor <=> Protoporphyrin + 3 Reduced acceptor (R12605, EC 1.3.99.-). Catalysed by protoporphyrinogen IX oxidase: FOC84_04480, FOC84_12350, FOC84_24380.
Step 10: Protoporphyrin <=> Heme. Protoporphyrin + Fe2+ <=> Heme + 2 H+ (R00310, EC 4.98.1.1). Catalysed by protoporphyrin/coproporphyrin ferrochelatase: FOC84_07025.

Ubiquinone biosynthesis, prokaryotes, chorismate (+ polyprenyl-PP) => ubiquinol (module M00117, complete in this genome):
Step 1: Chorismate <=> 4-Hydroxybenzoate. 4-Hydroxybenzoate + Pyruvate <=> Chorismate (R01302, EC 4.1.3.40). Catalysed by chorismate lyase: FOC84_32295.
Step 2: 4-Hydroxybenzoate + all-trans-Polyprenyl diphosphate <=> 4-Hydroxy-3-polyprenylbenzoate. all-trans-Polyprenyl diphosphate + 4-Hydroxybenzoate <=> 4-Hydroxy-3-polyprenylbenzoate + Diphosphate (R05000, EC 2.5.1.39). Catalysed by 4-hydroxybenzoate polyprenyltransferase: ubiA (FOC84_13595).
Step 3: 4-Hydroxy-3-polyprenylbenzoate <=> 2-Polyprenylphenol. 2-Polyprenylphenol + CO2 <=> 4-Hydroxy-3-polyprenylbenzoate (R04985, EC 4.1.1.98). Catalysed by 4-hydroxy-3-polyprenylbenzoate decarboxylase: ubiD (FOC84_20360); flavin prenyltransferase: FOC84_15655.
Step 4: 2-Polyprenylphenol <=> 2-Polyprenyl-6-hydroxyphenol. 2-Polyprenylphenol + NADPH + H+ + Oxygen <=> 2-Polyprenyl-6-hydroxyphenol + NADP+ + H2O (R08768, EC 1.14.13.240). Catalysed by 2-polyprenylphenol 6-hydroxylase: FOC84_11080.
Step 5: 2-Polyprenyl-6-hydroxyphenol <=> 2-Polyprenyl-6-methoxyphenol. 2-Polyprenyl-6-hydroxyphenol + S-Adenosyl-L-methionine <=> 2-Polyprenyl-6-methoxyphenol + S-Adenosyl-L-homocysteine (R08769, EC 2.1.1.222). Catalysed by 2-polyprenyl-6-hydroxyphenyl methylase / 3-demethylubiquinone-9 3-methyltransferase: ubiG (FOC84_04040).
Step 6: 2-Polyprenyl-6-methoxyphenol <=> 2-Methoxy-6-all-trans-polyprenyl-1,4-benzoquinol. 2-Polyprenyl-6-methoxyphenol + Oxygen <=> 2-Methoxy-6-all-trans-polyprenyl-1,4-benzoquinol + H2O (R12658, EC 1.14.13.-). Catalysed by 2-octaprenyl-6-methoxyphenol hydroxylase: FOC84_07405.
Step 7: 2-Methoxy-6-all-trans-polyprenyl-1,4-benzoquinol <=> 5-Methoxy-2-methyl-3-(all-trans-polyprenyl)benzene-1,4-diol. S-Adenosyl-L-methionine + 2-Methoxy-6-all-trans-polyprenyl-1,4-benzoquinol <=> S-Adenosyl-L-homocysteine + 5-Methoxy-2-methyl-3-(all-trans-polyprenyl)benzene-1,4-diol (R09737, EC 2.1.1.201). Catalysed by demethylmenaquinone methyltransferase / 2-methoxy-6-polyprenyl-1,4-benzoquinol methylase: ubiE (FOC84_10035).
Step 8: 5-Methoxy-2-methyl-3-(all-trans-polyprenyl)benzene-1,4-diol <=> 3-Demethylubiquinol. 5-Methoxy-2-methyl-3-(all-trans-polyprenyl)benzene-1,4-diol + Reduced acceptor + Oxygen <=> 3-Demethylubiquinol + Acceptor + H2O (R12067, EC 1.14.99.60). Catalysed by 3-demethoxyubiquinol 3-hydroxylase: coq7 (FOC84_17700).
Step 9: 3-Demethylubiquinol <=> Ubiquinol. S-Adenosyl-L-methionine + 3-Demethylubiquinol <=> S-Adenosyl-L-homocysteine + Ubiquinol (R12657, EC 2.1.1.64). Catalysed by 2-polyprenyl-6-hydroxyphenyl methylase / 3-demethylubiquinone-9 3-methyltransferase: ubiG.

Siroheme biosynthesis, glutamyl-tRNA => siroheme (module M00846, complete in this genome):
Step 1: L-Glutamyl-tRNA(Glu) <=> (S)-4-Amino-5-oxopentanoate. Reaction R04109 (FOC84_15635), as in step 2 of module M00121.
Step 2: (S)-4-Amino-5-oxopentanoate <=> 5-Aminolevulinate. Reaction R02272 (hemL, FOC84_16590), as in step 3 of module M00121.
Step 3: 5-Aminolevulinate <=> Porphobilinogen. Reaction R00036 (hemB), as in step 4 of module M00121.
Step 4: Porphobilinogen <=> Hydroxymethylbilane. Reaction R00084 (hemC), as in step 5 of module M00121.
Step 5: Hydroxymethylbilane <=> Uroporphyrinogen III. Reaction R03165 (FOC84_03160), as in step 6 of module M00121.
Step 6: Uroporphyrinogen III <=> Precorrin 2. 2 S-Adenosyl-L-methionine + Uroporphyrinogen III <=> 2 S-Adenosyl-L-homocysteine + Precorrin 2 (R03194, EC 2.1.1.107). Catalysed by uroporphyrin-III C-methyltransferase / precorrin-2 dehydrogenase / sirohydrochlorin ferrochelatase: FOC84_06395, cobA (FOC84_06435), cobA (FOC84_20300); uroporphyrin-III C-methyltransferase: FOC84_03155.
Step 7: Precorrin 2 <=> Sirohydrochlorin. Precorrin 2 + NAD+ <=> Sirohydrochlorin + NADH + H+ (R03947, EC 1.3.1.76). Catalysed by uroporphyrin-III C-methyltransferase / precorrin-2 dehydrogenase / sirohydrochlorin ferrochelatase: FOC84_06395, cobA.
Step 8: Sirohydrochlorin <=> Siroheme. Siroheme + 2 H+ <=> Fe2+ + Sirohydrochlorin (R02864, EC 4.99.1.4). Catalysed by uroporphyrin-III C-methyltransferase / precorrin-2 dehydrogenase / sirohydrochlorin ferrochelatase: FOC84_06395, cobA.

Ubiquinone biosynthesis, O2-independent, prokaryotes, chorismate (+ polyprenyl-PP) => ubiquinol (module M00989, complete in this genome):
Step 1: Chorismate <=> 4-Hydroxybenzoate. Reaction R01302 (FOC84_32295), as in step 1 of module M00117.
Step 2: 4-Hydroxybenzoate + all-trans-Polyprenyl diphosphate <=> 4-Hydroxy-3-polyprenylbenzoate. Reaction R05000 (ubiA), as in step 2 of module M00117.
Step 3: 4-Hydroxy-3-polyprenylbenzoate <=> 2-Polyprenylphenol. Reaction R04985 (ubiD, FOC84_15655), as in step 3 of module M00117.
Step 4: 2-Polyprenylphenol <=> 2-Polyprenyl-6-hydroxyphenol. 2-Polyprenylphenol + Prephenate + Acceptor <=> 2-Polyprenyl-6-hydroxyphenol + Phenylpyruvate + CO2 + Reduced acceptor (R13439, EC 1.97.1.15). Catalysed by 2-(all-trans-polyprenyl)phenol 6-hydroxylase (prephenate) UbiU: FOC84_30875; 2-(all-trans-polyprenyl)phenol 6-hydroxylase (prephenate) UbiV: FOC84_30870.
Step 5: 2-Polyprenyl-6-hydroxyphenol <=> 2-Polyprenyl-6-methoxyphenol. Reaction R08769 (ubiG), as in step 5 of module M00117.
Step 6: 2-Polyprenyl-6-methoxyphenol <=> 2-Methoxy-6-all-trans-polyprenyl-1,4-benzoquinol. 2-Polyprenyl-6-methoxyphenol + Prephenate + Acceptor <=> 2-Methoxy-6-all-trans-polyprenyl-1,4-benzoquinol + Phenylpyruvate + CO2 + Reduced acceptor (R13440, EC 1.97.1.15). Catalysed by 2-(all-trans-polyprenyl)phenol 6-hydroxylase (prephenate) UbiU: FOC84_30875; 2-(all-trans-polyprenyl)phenol 6-hydroxylase (prephenate) UbiV: FOC84_30870.
Step 7: 2-Methoxy-6-all-trans-polyprenyl-1,4-benzoquinol <=> 5-Methoxy-2-methyl-3-(all-trans-polyprenyl)benzene-1,4-diol. Reaction R09737 (ubiE), as in step 7 of module M00117.
Step 8: 5-Methoxy-2-methyl-3-(all-trans-polyprenyl)benzene-1,4-diol <=> 3-Demethylubiquinol. 5-Methoxy-2-methyl-3-(all-trans-polyprenyl)benzene-1,4-diol + Prephenate + Acceptor <=> 3-Demethylubiquinol + Phenylpyruvate + CO2 + Reduced acceptor (R13441, EC 1.97.1.15). Catalysed by 2-(all-trans-polyprenyl)phenol 6-hydroxylase (prephenate) UbiU: FOC84_30875; 2-(all-trans-polyprenyl)phenol 6-hydroxylase (prephenate) UbiV: FOC84_30870.
Step 9: 3-Demethylubiquinol <=> Ubiquinol. Reaction R12657 (ubiG), as in step 9 of module M00117.

Shikimate pathway, phosphoenolpyruvate + erythrose-4P => chorismate (module M00022, complete in this genome):
Step 1: Phosphoenolpyruvate + D-Erythrose 4-phosphate <=> 2-Dehydro-3-deoxy-D-arabino-heptonate 7-phosphate. Phosphoenolpyruvate + D-Erythrose 4-phosphate + H2O <=> 2-Dehydro-3-deoxy-D-arabino-heptonate 7-phosphate + Orthophosphate (R01826, EC 2.5.1.54). Catalysed by 3-deoxy-7-phosphoheptulonate synthase: aroG (FOC84_03025), FOC84_29105.
Step 2: 2-Dehydro-3-deoxy-D-arabino-heptonate 7-phosphate <=> 3-Dehydroquinate. 2-Dehydro-3-deoxy-D-arabino-heptonate 7-phosphate <=> 3-Dehydroquinate + Orthophosphate (R03083, EC 4.2.3.4). Catalysed by 3-dehydroquinate synthase: aroB (FOC84_13500).
Step 3: 3-Dehydroquinate <=> 3-Dehydroshikimate. 3-Dehydroquinate <=> 3-Dehydroshikimate + H2O (R03084, EC 4.2.1.10). Catalysed by 3-dehydroquinate dehydratase II: aroQ (FOC84_09405).
Step 4: 3-Dehydroshikimate <=> Shikimate. Shikimate + NADP+ <=> 3-Dehydroshikimate + NADPH + H+ (R02413, EC 1.1.1.25). Catalysed by shikimate dehydrogenase: aroE (FOC84_09460).
Step 5: Shikimate <=> Shikimate 3-phosphate. ATP + Shikimate <=> ADP + Shikimate 3-phosphate (R02412, EC 2.7.1.71). Catalysed by shikimate kinase: FOC84_13495.
Step 6: Shikimate 3-phosphate <=> 5-O-(1-Carboxyvinyl)-3-phosphoshikimate. Phosphoenolpyruvate + Shikimate 3-phosphate <=> Orthophosphate + 5-O-(1-Carboxyvinyl)-3-phosphoshikimate (R03460, EC 2.5.1.19). Catalysed by 3-phosphoshikimate 1-carboxyvinyltransferase: aroA (FOC84_04005).
Step 7: 5-O-(1-Carboxyvinyl)-3-phosphoshikimate <=> Chorismate. 5-O-(1-Carboxyvinyl)-3-phosphoshikimate <=> Chorismate + Orthophosphate (R01714, EC 4.2.3.5). Catalysed by chorismate synthase: aroC (FOC84_01805).

Tryptophan biosynthesis, chorismate => tryptophan (module M00023, complete in this genome):
Step 1: Chorismate <=> Anthranilate. Chorismate + Ammonia <=> Anthranilate + Pyruvate + H2O (R00985, EC 4.1.3.27). Catalysed by anthranilate synthase component I: FOC84_11105; anthranilate synthase component II: FOC84_11110. Alternatively: Chorismate + L-Glutamine <=> Anthranilate + Pyruvate + L-Glutamate (R00986, EC 4.1.3.27). Catalysed by anthranilate synthase component I: FOC84_11105; anthranilate synthase component II: FOC84_11110.
Step 2: Anthranilate <=> N-(5-Phospho-D-ribosyl)anthranilate. N-(5-Phospho-D-ribosyl)anthranilate + Diphosphate <=> Anthranilate + 5-Phospho-alpha-D-ribose 1-diphosphate (R01073, EC 2.4.2.18). Catalysed by anthranilate phosphoribosyltransferase: trpD (FOC84_11115).
Step 3: N-(5-Phospho-D-ribosyl)anthranilate <=> 1-(2-Carboxyphenylamino)-1-deoxy-D-ribulose 5-phosphate (R03509, EC 5.3.1.24). Catalysed by phosphoribosylanthranilate isomerase: FOC84_01710.
Step 4: 1-(2-Carboxyphenylamino)-1-deoxy-D-ribulose 5-phosphate <=> Indoleglycerol phosphate. 1-(2-Carboxyphenylamino)-1-deoxy-D-ribulose 5-phosphate <=> Indoleglycerol phosphate + CO2 + H2O (R03508, EC 4.1.1.48). Catalysed by indole-3-glycerol phosphate synthase: trpC (FOC84_11120).
Step 5: Indoleglycerol phosphate <=> L-Tryptophan. L-Serine + Indoleglycerol phosphate <=> L-Tryptophan + D-Glyceraldehyde 3-phosphate + H2O (R02722, EC 4.2.1.20). Catalysed by tryptophan synthase alpha chain: FOC84_04950, FOC84_18770; tryptophan synthase beta chain: trpB (FOC84_04955), trpB (FOC84_18765).

Glyoxylate cycle (module M00012, complete in this genome):
Step 1: Acetyl-CoA + Oxaloacetate <=> Citrate. Citrate + CoA <=> Acetyl-CoA + H2O + Oxaloacetate (R00351, EC 2.3.3.1, 2.3.3.5). Catalysed by citrate synthase: FOC84_04425, FOC84_09970, FOC84_18500, FOC84_28860, FOC84_30035; 2-methylcitrate synthase: prpC (FOC84_04470).
Step 2: Citrate <=> cis-Aconitate. Citrate <=> cis-Aconitate + H2O (R01325, EC 4.2.1.3). Catalysed by aconitate hydratase 2 / 2-methylisocitrate dehydratase: acnB (FOC84_23760); aconitate hydratase A / 2-methylisocitrate dehydratase: acnA (FOC84_15380), acnA (FOC84_19410), acnA (FOC84_23685).
Step 3: cis-Aconitate <=> Isocitrate. Isocitrate <=> cis-Aconitate + H2O (R01900, EC 4.2.1.3). Catalysed by aconitate hydratase 2 / 2-methylisocitrate dehydratase: acnB; aconitate hydratase A / 2-methylisocitrate dehydratase: acnA.
Step 4: Isocitrate <=> Glyoxylate. Isocitrate <=> Succinate + Glyoxylate (R00479, EC 4.1.3.1). Catalysed by isocitrate/methylisocitrate lyase: aceA (FOC84_24020).
Step 5: Acetyl-CoA + Glyoxylate <=> (S)-Malate. (S)-Malate + CoA <=> Acetyl-CoA + H2O + Glyoxylate (R00472, EC 2.3.3.9). Catalysed by malate synthase: FOC84_13570.
Step 6: (S)-Malate <=> Oxaloacetate. (S)-Malate + NAD+ <=> Oxaloacetate + NADH + H+ (R00342, EC 1.1.1.37). Catalysed by malate dehydrogenase: FOC84_04460.

Threonine biosynthesis, aspartate => homoserine => threonine (module M00018, complete in this genome):
Step 1: L-Aspartate <=> 4-Phospho-L-aspartate. ATP + L-Aspartate <=> ADP + 4-Phospho-L-aspartate (R00480, EC 2.7.2.4). Catalysed by aspartate kinase: FOC84_23140.
Step 2: 4-Phospho-L-aspartate <=> L-Aspartate 4-semialdehyde. L-Aspartate 4-semialdehyde + Orthophosphate + NADP+ <=> 4-Phospho-L-aspartate + NADPH + H+ (R02291, EC 1.2.1.11). Catalysed by aspartate-semialdehyde dehydrogenase: asd (FOC84_01730).
Step 3: L-Aspartate 4-semialdehyde <=> L-Homoserine. L-Homoserine + NAD+ <=> L-Aspartate 4-semialdehyde + NADH + H+ (R01773, EC 1.1.1.3). Catalysed by homoserine dehydrogenase: FOC84_03065. Alternatively: L-Homoserine + NADP+ <=> L-Aspartate 4-semialdehyde + NADPH + H+ (R01775, EC 1.1.1.3). Catalysed by homoserine dehydrogenase: FOC84_03065.
Step 4: L-Homoserine <=> O-Phospho-L-homoserine. ATP + L-Homoserine <=> ADP + O-Phospho-L-homoserine (R01771, EC 2.7.1.39). Catalysed by homoserine kinase type II: FOC84_01855.
Step 5: O-Phospho-L-homoserine <=> L-Threonine. O-Phospho-L-homoserine + H2O <=> L-Threonine + Orthophosphate (R01466, EC 4.2.3.1). Catalysed by threonine synthase: FOC84_03060, FOC84_04780.

Pantothenate biosynthesis, valine/L-aspartate => pantothenate (module M00119, complete in this genome):
Step 1: L-Valine <=> 3-Methyl-2-oxobutanoic acid. Reaction R01214 (FOC84_05050, FOC84_07340), as in step 5 of module M00019.
Step 2: 3-Methyl-2-oxobutanoic acid <=> 2-Dehydropantoate. 5,10-Methylenetetrahydrofolate + 3-Methyl-2-oxobutanoic acid + H2O <=> Tetrahydrofolate + 2-Dehydropantoate (R01226, EC 2.1.2.11). Catalysed by 3-methyl-2-oxobutanoate hydroxymethyltransferase: panB (FOC84_11480).
Step 3: 2-Dehydropantoate <=> (R)-Pantoate. (R)-Pantoate + NADP+ <=> 2-Dehydropantoate + NADPH + H+ (R02472, EC 1.1.1.169). Catalysed by 2-dehydropantoate 2-reductase: panE (FOC84_12570), FOC84_17000, FOC84_29995.
Step 4: New starting compound: L-Aspartate <=> beta-Alanine. L-Aspartate <=> beta-Alanine + CO2 (R00489, EC 4.1.1.11). Catalysed by aspartate 1-decarboxylase: FOC84_02170.
Step 5: (R)-Pantoate + beta-Alanine <=> Pantothenate. ATP + (R)-Pantoate + beta-Alanine <=> AMP + Diphosphate + Pantothenate (R02473, EC 6.3.2.1). Catalysed by pantoate--beta-alanine ligase: FOC84_15785.

Leucine biosynthesis, 2-oxoisovalerate => 2-oxoisocaproate (module M00432, complete in this genome):
Step 1: 3-Methyl-2-oxobutanoic acid + Acetyl-CoA <=> alpha-Isopropylmalate. alpha-Isopropylmalate + CoA <=> Acetyl-CoA + 3-Methyl-2-oxobutanoic acid + H2O (R01213, EC 2.3.3.13). Catalysed by 2-isopropylmalate synthase: leuA (FOC84_12110), FOC84_15750.
Step 2: alpha-Isopropylmalate <=> (2R,3S)-3-Isopropylmalate. alpha-Isopropylmalate <=> 2-Isopropylmaleate + H2O (R03968, EC 4.2.1.33). Catalysed by 3-isopropylmalate/(R)-2-methylmalate dehydratase large subunit: leuC (FOC84_01745), leuC (FOC84_14025), leuC (FOC84_30010), FOC84_32330; 3-isopropylmalate/(R)-2-methylmalate dehydratase small subunit: leuD (FOC84_01740), leuD (FOC84_14030), leuD (FOC84_30015), FOC84_32325. Then: (2R,3S)-3-Isopropylmalate <=> 2-Isopropylmaleate + H2O (R04001, EC 4.2.1.33). Catalysed by 3-isopropylmalate/(R)-2-methylmalate dehydratase large subunit: leuC, FOC84_32330; 3-isopropylmalate/(R)-2-methylmalate dehydratase small subunit: leuD, FOC84_32325.
Step 3: (2R,3S)-3-Isopropylmalate => 4-Methyl-2-oxopentanoate. (2R,3S)-3-Isopropylmalate + NAD+ <=> (2S)-2-Isopropyl-3-oxosuccinate + NADH + H+ (R04426, EC 1.1.1.85). Catalysed by 3-isopropylmalate dehydrogenase: leuB (FOC84_01735), FOC84_26090. Then: 4-Methyl-2-oxopentanoate + CO2 <=> (2S)-2-Isopropyl-3-oxosuccinate (R01652). Non-enzymatic.

dTDP-L-Rha biosynthesis, Glc-1P => dTDP-L-Rha (module M00793, complete in this genome):
Step 1: D-Glucose 1-phosphate <=> dTDP-glucose. dTTP + D-Glucose 1-phosphate <=> Diphosphate + dTDP-glucose (R02328, EC 2.7.7.24). Catalysed by glucose-1-phosphate thymidylyltransferase: rfbA (FOC84_13710).
Step 2: dTDP-glucose <=> dTDP-4-oxo-6-deoxy-D-glucose. dTDP-glucose <=> dTDP-4-oxo-6-deoxy-D-glucose + H2O (R06513, EC 4.2.1.46). Catalysed by dTDP-glucose 4,6-dehydratase: rfbB (FOC84_13735).
Step 3: dTDP-4-oxo-6-deoxy-D-glucose <=> dTDP-4-dehydro-beta-L-rhamnose (R06514, EC 5.1.3.13). Catalysed by dTDP-4-dehydrorhamnose 3,5-epimerase: rfbC (FOC84_13900).
Step 4: dTDP-4-dehydro-beta-L-rhamnose <=> dTDP-L-rhamnose. dTDP-L-rhamnose + NADP+ <=> dTDP-4-dehydro-beta-L-rhamnose + NADPH + H+ (R02777, EC 1.1.1.133). Catalysed by dTDP-4-dehydrorhamnose reductase: rfbD (FOC84_13905).

Phenylalanine biosynthesis, chorismate => phenylpyruvate => phenylalanine (module M00024, complete in this genome):
Step 1: Chorismate <=> Prephenate (R01715, EC 5.4.99.5). Catalysed by chorismate mutase / prephenate dehydratase: pheA (FOC84_04020).
Step 2: Prephenate <=> Phenylpyruvate. Prephenate <=> Phenylpyruvate + H2O + CO2 (R01373, EC 4.2.1.51). Catalysed by chorismate mutase / prephenate dehydratase: pheA.
Step 3: Phenylpyruvate <=> L-Phenylalanine. L-Phenylalanine + 2-Oxoglutarate <=> Phenylpyruvate + L-Glutamate (R00694, EC 2.6.1.1, 2.6.1.57, 2.6.1.9). Catalysed by aspartate aminotransferase: FOC84_18325; histidinol-phosphate aminotransferase: FOC84_02035, FOC84_04015, FOC84_11855, FOC84_16885; aromatic-amino-acid transaminase: FOC84_22570, FOC84_25750.

Alcaligin biosynthesis, putrescine => alcaligin (module M01056, complete in this genome):
Step 1: Putrescine => N-Hydroxyputrescine. Reaction R13286. No gene is listed for this step.
Step 2: N-Hydroxyputrescine => N1-Hydroxy-N1-succinylputrescine. N-Hydroxyputrescine + Succinyl-CoA <=> N1-Hydroxy-N1-succinylputrescine + CoA (R13588). Catalysed by hydroxyputrescine acyltransferase: FOC84_30330.
Step 3: N1-Hydroxy-N1-succinylputrescine => 4-[[(3S)-4-Amino-3-hydroxybutyl]-hydroxyamino]-4-oxobutanoic acid. N1-Hydroxy-N1-succinylputrescine + Oxygen + NADH <=> 4-[[(3S)-4-Amino-3-hydroxybutyl]-hydroxyamino]-4-oxobutanoic acid + H2O + NAD+ (R13589, EC 1.14.13.-). Catalysed by hydroxy-succinyl-putrescine oxygenase: FOC84_30345. Alternatively: N1-Hydroxy-N1-succinylputrescine + Oxygen + NADPH <=> 4-[[(3S)-4-Amino-3-hydroxybutyl]-hydroxyamino]-4-oxobutanoic acid + H2O + NADP+ (R13590, EC 1.14.13.-). Catalysed by hydroxy-succinyl-putrescine oxygenase: FOC84_30345.
Step 4: 4-[[(3S)-4-Amino-3-hydroxybutyl]-hydroxyamino]-4-oxobutanoic acid => Pre-alcaligin. 2 4-[[(3S)-4-Amino-3-hydroxybutyl]-hydroxyamino]-4-oxobutanoic acid + ATP <=> Pre-alcaligin + Diphosphate + AMP (R13591). Catalysed by alcaligin synthetase: FOC84_30335.
Step 5: Pre-alcaligin => Alcaligin. Pre-alcaligin + ATP <=> Alcaligin + Diphosphate + AMP (R13592, EC 6.3.2.-). Catalysed by alcaligin synthetase: FOC84_30335.

Riboflavin biosynthesis, plants and bacteria, GTP => riboflavin/FMN/FAD (module M00125, partly present):
Step 1: GTP <=> 2,5-Diamino-6-(5-phospho-D-ribosylamino)pyrimidin-4(3H)-one. GTP + 4 H2O <=> Formate + 2,5-Diamino-6-(5-phospho-D-ribosylamino)pyrimidin-4(3H)-one + 2 Orthophosphate (R00425, EC 3.5.4.25). Catalysed by GTP cyclohydrolase II: FOC84_15105; 3,4-dihydroxy 2-butanone 4-phosphate synthase / GTP cyclohydrolase II: ribB (FOC84_18085).
Step 2: 2,5-Diamino-6-(5-phospho-D-ribosylamino)pyrimidin-4(3H)-one <=> 5-Amino-6-(5'-phosphoribosylamino)uracil. 2,5-Diamino-6-(5-phospho-D-ribosylamino)pyrimidin-4(3H)-one + H2O <=> 5-Amino-6-(5'-phosphoribosylamino)uracil + Ammonia (R03459, EC 3.5.4.26). Catalysed by diaminohydroxyphosphoribosylaminopyrimidine deaminase / 5-amino-6-(5-phosphoribosylamino)uracil reductase: ribD (FOC84_09150).
Step 3: 5-Amino-6-(5'-phosphoribosylamino)uracil <=> 5-Amino-6-(5'-phospho-D-ribitylamino)uracil. 5-Amino-6-(5'-phospho-D-ribitylamino)uracil + NADP+ <=> 5-Amino-6-(5'-phosphoribosylamino)uracil + NADPH + H+ (R03458, EC 1.1.1.193). Catalysed by diaminohydroxyphosphoribosylaminopyrimidine deaminase / 5-amino-6-(5-phosphoribosylamino)uracil reductase: ribD.
Step 4: 5-Amino-6-(5'-phospho-D-ribitylamino)uracil <=> 5-Amino-6-(1-D-ribitylamino)uracil. Reaction R07280. No gene is listed for this step.
Step 5: New starting compound: D-Ribulose 5-phosphate <=> L-3,4-Dihydroxybutan-2-one 4-phosphate. D-Ribulose 5-phosphate <=> L-3,4-Dihydroxybutan-2-one 4-phosphate + Formate (R07281, EC 4.1.99.12). Catalysed by 3,4-dihydroxy 2-butanone 4-phosphate synthase: FOC84_12535; 3,4-dihydroxy 2-butanone 4-phosphate synthase / GTP cyclohydrolase II: ribB.
Step 6: 5-Amino-6-(1-D-ribitylamino)uracil + L-3,4-Dihydroxybutan-2-one 4-phosphate <=> 6,7-Dimethyl-8-(D-ribityl)lumazine. 5-Amino-6-(1-D-ribitylamino)uracil + L-3,4-Dihydroxybutan-2-one 4-phosphate <=> 6,7-Dimethyl-8-(D-ribityl)lumazine + 2 H2O + Orthophosphate (R04457, EC 2.5.1.78). Catalysed by 6,7-dimethyl-8-ribityllumazine synthase: FOC84_18090.
Step 7: 6,7-Dimethyl-8-(D-ribityl)lumazine <=> Riboflavin. 2 6,7-Dimethyl-8-(D-ribityl)lumazine <=> Riboflavin + 5-Amino-6-(1-D-ribitylamino)uracil (R00066, EC 2.5.1.9). Catalysed by riboflavin synthase: FOC84_32715.
Step 8: Riboflavin <=> FMN. ATP + Riboflavin <=> ADP + FMN (R00549, EC 2.7.1.26). Catalysed by riboflavin kinase / FMN adenylyltransferase: FOC84_25480.
